374_genome (pavan-kumar-s/community_modelling): salicortin biosynthesis
Organism: an organism or community that the file does not name
8 reactions and 3 genes.

1. 4-hydroxybenzaldehyde:NAD+ oxidoreductase (rxn00957_c0), EC 1.2.1.28
   H2O + NAD + p-Hydroxybenzaldehyde <=> 2 H+ + NADH + 4-Hydroxybenzoate  (cytosol)
   Genes: NODE_2_489650_488361

2. Benzaldehyde:NAD+ oxidoreductase (rxn01032_c0), EC 1.2.1.28
   H2O + NAD + Benzaldehyde <=> 2 H+ + NADH + Benzoate  (cytosol)
   Genes: NODE_2_489650_488361

3. Phenylethylalcohol:NAD+ oxidoreductase (rxn01902_c0), EC 1.1.1.1
   NAD + 2-phenylethanol <=> H+ + NADH + alpha-Tolualdehyde  (cytosol)
   Genes: NODE_1_530191_531333 or NODE_2_490774_489746

4. 4-Hydroxyphenylethanol:NAD+ oxidoreductase (rxn02996_c0), EC 1.1.1.1
   NAD + Tyrosol <=> H+ + NADH + 4-Hydroxyphenylacetaldehyde  (cytosol)
   Genes: NODE_1_530191_531333 or NODE_2_490774_489746

5. p-Methylbenzaldehyde:NADP+ oxidoreductase (rxn03601_c0), EC 1.2.1.7
   H2O + NADP + p-Tolualdehyde <=> 2 H+ + NADPH + Toluate  (cytosol)
   Genes: NODE_2_489650_488361

6. rxn03934 (rxn03934_c0), EC 1.2.1.7
   H2O + NADP + o-Tolualdehyde <=> 2 H+ + NADPH + o-Toluate  (cytosol)
   Genes: NODE_2_489650_488361

7. rxn03935 (rxn03935_c0), EC 1.2.1.7
   H2O + NADP + m-Tolualdehyde <=> 2 H+ + NADPH + m-toluate  (cytosol)
   Genes: NODE_2_489650_488361

8. 3-hydroxybenzaldehyde:NAD+ oxidoreductase (rxn07482_c0), EC 1.2.1.28
   H2O + NAD + 3-Hydroxybenzaldehyde <=> 2 H+ + NADH + 3-Hydroxybenzoate  (cytosol)
   Genes: NODE_2_489650_488361